Starch and sucrose metabolism in Enterococcus faecium UAA430
Subsystem of AGORA2 Enterococcus faecium UAA430, a genome-scale metabolic model of Enterococcus faecium UAA430, version 2.01. It holds 9 reactions and 12 genes.

1. 1,4-beta-D-Glucan glucohydrolase (BGLA), EC 3.2.1.21
   cellobiose + Water -> 2 D-glucose  (cytosol)
   Genes: UIW_RS04640 or UIW_RS11575 or UIW_RS13915 or UIW_RS15005 or UIW_RS13905
   MetaNetX MNXR6106

2. beta-glucosidase (methyl-alpha-D-glucoside) (MADGBG), EC 3.2.1.21
   Water + alpha-Methyl-D-glucoside <-> D-glucose + methanol  (cytosol)
   Genes: UIW_RS13905 or UIW_RS15005 or UIW_RS13915 or UIW_RS11575 or UIW_RS04640
   MetaNetX MNXR94312

3. beta-glucosidase (MBDGBG), EC 3.2.1.21
   Water + beta-Methylglucoside <-> D-glucose + methanol  (cytosol)
   Genes: UIW_RS04640 or UIW_RS11575 or UIW_RS13915 or UIW_RS15005 or UIW_RS13905
   MetaNetX MNXR94313

4. Maltose phosphorylase (MLTP4), EC 2.4.1.8
   Maltose + hydrogenphosphate <-> beta D-Glucose 1-phosphate + D-glucose  (cytosol)
   Genes: (UIW_RS05610 or UIW_RS04995) and (UIW_RS04995 or UIW_RS05610)
   MetaNetX MNXR93724

5. alpha,alpha-Trehalose:orthophosphate beta-D-glucosyltransferase (TREGLUDR2), EC 2.4.1.64
   hydrogenphosphate + Trehalose <-> beta D-Glucose 1-phosphate + D-glucose  (cytosol)
   Genes: (UIW_RS04995 or UIW_RS05610) and (UIW_RS05610 or UIW_RS04995)
   MetaNetX MNXR93767

6. Alpha-Glucosidase (MALT), EC 3.2.1.20
   Water + Maltose -> 2 D-glucose  (cytosol)
   Genes: UIW_RS09940
   KEGG R00028; MetaNetX MNXR101350

7. maltose-6-phosphate hydrolase (MALT6PH), EC 3.2.1.122
   Water + Maltose 6-phosphate -> D-Glucose 6-phosphate + D-glucose  (cytosol)
   Genes: UIW_RS11700
   MetaNetX MNXR93691

8. maltose O-acetyltransferase (MALTATr), EC 2.3.1.79
   Acetyl-CoA + Maltose <-> Acetyl-maltose + Coenzyme A  (cytosol)
   Genes: UIW_RS12690 or UIW_RS04035
   MetaNetX MNXR3392

9. trehalose-6-phosphate hydrolase (TRE6PH), EC 3.2.1.93
   Water + alpha,alpha-Trehalose 6-phosphate -> D-Glucose 6-phosphate + D-glucose  (cytosol)
   Genes: UIW_RS05195
   MetaNetX MNXR93690

Genes: UIW_RS04640, UIW_RS11575, UIW_RS13915, UIW_RS15005, UIW_RS13905, UIW_RS09940, UIW_RS11700, UIW_RS12690, UIW_RS04035, UIW_RS05610, UIW_RS04995, UIW_RS05195